One subsystem of P1_D10 (Mvgnu/glyclact), a genome-scale metabolic model of an organism or community that the file does not name: 154 reactions and 112 genes.
The model file names no subsystems; reactions are grouped by the subsystem or pathway that their identifiers have in BiGG, VMH, KEGG or MetaCyc, so a group may be only a fragment of its pathway.

reaction | equation | compartment | EC | gene rule | PMID
2  hydroxymethyl phenol transport inout via proton symport | 2 Hydroxymethyl phenol [extracellular space] + H+ [extracellular space] <=> 2 Hydroxymethyl phenol [cytosol] + H+ [cytosol] | several | - | - | -
2 Phosphoglycolate transport inout via proton symport | 2-Phosphoglycolate [extracellular space] + H+ [extracellular space] <=> 2-Phosphoglycolate [cytosol] + H+ [cytosol] | several | - | - | -
MNXR68734 | 4-Hydroxy-benzyl alcohol [extracellular space] <=> 4-Hydroxy-benzyl alcohol [cytosol] | several | - | - | -
4-hydroxy-L-threonine transport | 4-Hydroxy-L-threonine [extracellular space] <=> 4-Hydroxy-L-threonine [periplasm] | several | - | AAFPMBHG_00067 or AAFPMBHG_00495 or AAFPMBHG_02806 or AAFPMBHG_03114 | -
N-Acetyl-D-glucosamine transport via PEP:Pyr PTS | N-Acetyl-D-glucosamine [extracellular space] + Phosphoenolpyruvate [cytosol] => N-Acetyl-D-glucosamine 6-phosphate [cytosol] + Pyruvate [cytosol] | several | - | AAFPMBHG_03140 or AAFPMBHG_04586 or (AAFPMBHG_01804 and AAFPMBHG_04586) | -
Galactose transport via PTS | D-Galactose [extracellular space] + Phosphoenolpyruvate [cytosol] <=> D-Galactose 6-phosphate [cytosol] + Pyruvate [cytosol] | several | - | AAFPMBHG_03140 | -
Adenosine transport in via proton symport | Adenosine [extracellular space] + H+ [extracellular space] => Adenosine [cytosol] + H+ [cytosol] | several | - | AAFPMBHG_00252 | -
Dipeptide transport via ABC system ala-gln | Ala-Gln [extracellular space] + ATP [cytosol] + H2O [cytosol] => ADP [cytosol] + Ala-Gln [cytosol] + H+ [cytosol] + Phosphate [cytosol] | several | - | AAFPMBHG_03868 | -
Dipeptide transport via ABC system ala-gly | L-alanylglycine [extracellular space] + ATP [cytosol] + H2O [cytosol] => ADP [cytosol] + L-alanylglycine [cytosol] + H+ [cytosol] + Phosphate [cytosol] | several | - | AAFPMBHG_03868 | -
Dipeptide transport via ABC system ala-his | Ala-His [extracellular space] + ATP [cytosol] + H2O [cytosol] => ADP [cytosol] + Ala-His [cytosol] + H+ [cytosol] + Phosphate [cytosol] | several | - | AAFPMBHG_03868 | -
Dipeptide transport via ABC system ala-leu | Ala-Leu [extracellular space] + ATP [cytosol] + H2O [cytosol] => ADP [cytosol] + Ala-Leu [cytosol] + H+ [cytosol] + Phosphate [cytosol] | several | - | AAFPMBHG_03868 | -
Dipeptide transport via ABC system ala-thr | Ala-L-Thr-L [extracellular space] + ATP [cytosol] + H2O [cytosol] => ADP [cytosol] + Ala-L-Thr-L [cytosol] + H+ [cytosol] + Phosphate [cytosol] | several | - | AAFPMBHG_03868 | -
L-alanine transport via ABC system | L-Alanine [extracellular space] + ATP [cytosol] + H2O [cytosol] => ADP [cytosol] + L-Alanine [cytosol] + H+ [cytosol] + Phosphate [cytosol] | several | - | AAFPMBHG_00873 | -
D-Allose transport (transport mechanism unknown - evidence from biolog data) | D-Allose [extracellular space] <=> D-Allose [cytosol] | several | - | - | -
ARBT6Pt | Arbutin 6-phosphate [extracellular space] <=> Arbutin 6-phosphate [cytosol] | several | - | - | -
Arbutin transport via PEPPyr PTS | Arbutin [extracellular space] + Phosphoenolpyruvate [cytosol] => Arbutin 6-phosphate [cytosol] + Pyruvate [cytosol] | several | - | AAFPMBHG_03140 or AAFPMBHG_04586 or (AAFPMBHG_01804 and AAFPMBHG_04586) | -
L-arabinose transport via ABC system | L-Arabinose [extracellular space] + ATP [cytosol] + H2O [cytosol] => ADP [cytosol] + L-Arabinose [cytosol] + H+ [cytosol] + Phosphate [cytosol] | several | 3.6.3.17 | AAFPMBHG_00807 and AAFPMBHG_03071 | -
L-arabinose transport via proton symport | L-Arabinose [extracellular space] + H+ [extracellular space] => L-Arabinose [cytosol] + H+ [cytosol] | several | - | AAFPMBHG_04219 or AAFPMBHG_04557 | -
L-ascorbate transport via PEP:Pyr PTS | L-Ascorbate [extracellular space] + Phosphoenolpyruvate [cytosol] => L-ascorbate-6-phosphate [cytosol] + Pyruvate [cytosol] | several | - | AAFPMBHG_00162 and AAFPMBHG_03140 | -
L-aspartate transport via ABC system | L-Aspartate [extracellular space] + ATP [cytosol] + H2O [cytosol] => ADP [cytosol] + L-Aspartate [cytosol] + H+ [cytosol] + Phosphate [cytosol] | several | 3.6.3.21 | AAFPMBHG_00873 | -
R R  butanediol transport | R R 2 3 Butanediol [cytosol] <=> R R 2 3 Butanediol [extracellular space] | several | - | - | -
Benzaldehyde transport | Benzaldehyde [cytosol] <=> Benzaldehyde [extracellular space] | several | - | - | -
Cytochrome c peroxidase | 2 Ferrocytochrome c C42H53FeN8O6S2 [cytosol] + Hydrogen peroxide [periplasm] => 2 Ferricytochrome c C42H52FeN8O6S2 [cytosol] + 2 H2O [periplasm] | several | - | AAFPMBHG_04560 | -
Cadmium transport out via ABC system | ATP [cytosol] + Cadmium [cytosol] + H2O [cytosol] => ADP [cytosol] + Cadmium [extracellular space] + H+ [cytosol] + Phosphate [cytosol] | several | 3.6.3.3, 3.6.3.46 | - | -
Methanethiol diffusion | Methanethiol [extracellular space] <=> Methanethiol [cytosol] | several | - | - | -
Choline transport via ABC system | ATP [cytosol] + Choline [extracellular space] + H2O [cytosol] => ADP [cytosol] + Choline [cytosol] + H+ [cytosol] + Phosphate [cytosol] | several | - | AAFPMBHG_01657 or AAFPMBHG_02093 | -
Choline sulfate transport in via ABC system | ATP [cytosol] + Choline sulfate [extracellular space] + H2O [cytosol] => ADP [cytosol] + Choline sulfate [cytosol] + H+ [cytosol] + Phosphate [cytosol] | several | - | AAFPMBHG_02093 | -
MNXR1163 | ATP [cytosol] + Chsterol c [extracellular space] + H2O [cytosol] => ADP [cytosol] + Chsterol c [cytosol] + H+ [cytosol] + Phosphate [cytosol] | several | - | - | -
Cobalt transport via ABC system | ATP [cytosol] + Co2+ [extracellular space] + H2O [cytosol] => ADP [cytosol] + Co2+ [cytosol] + H+ [cytosol] + Phosphate [cytosol] | several | - | AAFPMBHG_03300 | -
Chromate transport out via proton antiport | Chromate [cytosol] + H+ [extracellular space] => Chromate [extracellular space] + H+ [cytosol] | several | - | - | -
Crotonobetaine transport in via ABC system | ATP [cytosol] + Crotonobetaine [extracellular space] + H2O [cytosol] => ADP [cytosol] + Crotonobetaine [cytosol] + H+ [cytosol] + Phosphate [cytosol] | several | - | AAFPMBHG_01657 or AAFPMBHG_02093 | -
L-cysteine transport via ABC system | ATP [cytosol] + L-Cysteine [extracellular space] + H2O [cytosol] => ADP [cytosol] + L-Cysteine [cytosol] + H+ [cytosol] + Phosphate [cytosol] | several | 3.6.3.21 | AAFPMBHG_00873 or AAFPMBHG_02093 | -
Cytidine transport in via proton symport | Cytidine [extracellular space] + H+ [extracellular space] => Cytidine [cytosol] + H+ [cytosol] | several | - | AAFPMBHG_00252 | -
Major Facilitator(MFS) TCDB:2.A.1.14.6 | Chloride [extracellular space] <=> Chloride [cytosol] | several | - | - | -
Copper export via ATPase | ATP [cytosol] + Copper [cytosol] + H2O [cytosol] => ADP [cytosol] + Copper [extracellular space] + H+ [cytosol] + Phosphate [cytosol] | several | 3.6.3.4 | AAFPMBHG_03309 | -
Dodecanoate transport via proton symport | Dodecanoate (n-C12:0) [periplasm] + H+ [periplasm] => Dodecanoate (n-C12:0) [cytosol] + H+ [cytosol] | several | - | AAFPMBHG_03597 | -
Diacetyl diffusion | Diacetyl [cytosol] <=> Diacetyl [extracellular space] | several | - | - | -
Dipeptide transport via ABC system  ala asp | Ala L asp L [extracellular space] + ATP [cytosol] + H2O [cytosol] => ADP [cytosol] + Ala L asp L [cytosol] + H+ [cytosol] + Phosphate [cytosol] | several | - | AAFPMBHG_03868 | -
Dipeptide transport via ABC system  gly glu | ATP [cytosol] + Gly glu L [extracellular space] + H2O [cytosol] => ADP [cytosol] + Gly glu L [cytosol] + H+ [cytosol] + Phosphate [cytosol] | several | - | AAFPMBHG_03868 | -
Dipeptide transport via ABC system  met ala | ATP [cytosol] + H2O [cytosol] + Met L ala L C8H16N2O3S [extracellular space] => ADP [cytosol] + H+ [cytosol] + Met L ala L C8H16N2O3S [cytosol] + Phosphate [cytosol] | several | - | AAFPMBHG_03868 | -
Dipeptide transport via ABC system  gly asp | ATP [cytosol] + Gly asp L [extracellular space] + H2O [cytosol] => ADP [cytosol] + Gly asp L [cytosol] + H+ [cytosol] + Phosphate [cytosol] | several | - | AAFPMBHG_03868 | -
Dipeptide transport via ABC system  gly pro L | ATP [cytosol] + Gly pro L C7H12N2O3 [extracellular space] + H2O [cytosol] => ADP [cytosol] + Gly pro L C7H12N2O3 [cytosol] + H+ [cytosol] + Phosphate [cytosol] | several | - | AAFPMBHG_03868 | -
Dipeptide transport via ABC system  cgly | ATP [cytosol] + Cys Gly [extracellular space] + H2O [cytosol] => ADP [cytosol] + Cys Gly [cytosol] + H+ [cytosol] + Phosphate [cytosol] | several | - | AAFPMBHG_03868 | -
Dipeptide transport via ABC system  ala glu | Ala L glu L [extracellular space] + ATP [cytosol] + H2O [cytosol] => ADP [cytosol] + Ala L glu L [cytosol] + H+ [cytosol] + Phosphate [cytosol] | several | - | AAFPMBHG_03868 | -
Dipeptide transport via ABC system  gly asn | ATP [cytosol] + Gly asn L [extracellular space] + H2O [cytosol] => ADP [cytosol] + Gly asn L [cytosol] + H+ [cytosol] + Phosphate [cytosol] | several | - | AAFPMBHG_03868 | -
S-methyl-5-thio-D-ribose 1-phosphate transport via diffusion | 5-Methylthio-5-deoxy-D-ribulose 1-phosphate [cytosol] => 5-Methylthio-5-deoxy-D-ribulose 1-phosphate [extracellular space] | several | - | - | -
1-deoxy-d-xyluose transport | 1-deoxy-D-xylulose [extracellular space] <=> 1-deoxy-D-xylulose [periplasm] | several | - | AAFPMBHG_00067 or AAFPMBHG_00495 or AAFPMBHG_02806 or AAFPMBHG_03114 | -
Iron (II) transport via ABC system | ATP [cytosol] + Fe2+ [extracellular space] + H2O [cytosol] => ADP [cytosol] + Fe2+ [cytosol] + H+ [cytosol] + Phosphate [cytosol] | several | - | AAFPMBHG_00559 or AAFPMBHG_03869 | -
Iron (III) transport via ABC system | ATP [cytosol] + Iron (Fe3+) [extracellular space] + H2O [cytosol] => ADP [cytosol] + Iron (Fe3+) [cytosol] + H+ [cytosol] + Phosphate [cytosol] | several | 3.6.3.30 | AAFPMBHG_00596 or AAFPMBHG_01711 or AAFPMBHG_01712 or AAFPMBHG_01713 or (AAFPMBHG_01711 and AAFPMBHG_01712) or (AAFPMBHG_01711 and AAFPMBHG_01713) or (AAFPMBHG_01712 and AAFPMBHG_01713) or (AAFPMBHG_01711 and AAFPMBHG_01712 and AAFPMBHG_01713) | -
Ferric iron uptake, plasma membrane | Iron (Fe3+) [extracellular space] <=> Iron (Fe3+) [cytosol] | several | - | AAFPMBHG_03510 or (AAFPMBHG_03510 and AAFPMBHG_03511) | -
Iron  III  dicitrate transport via ABC system | ATP [cytosol] + 2 Citrate [extracellular space] + Iron (Fe3+) [extracellular space] + H2O [cytosol] => ADP [cytosol] + 2 Citrate [cytosol] + Iron (Fe3+) [cytosol] + H+ [cytosol] + Phosphate [cytosol] | several | - | AAFPMBHG_01711 | -
D-fructose transport via PEP:Pyr PTS | D-Fructose [extracellular space] + Phosphoenolpyruvate [cytosol] => D-Fructose 1-phosphate [cytosol] + Pyruvate [cytosol] | several | - | AAFPMBHG_02410 or AAFPMBHG_02660 or AAFPMBHG_03140 or AAFPMBHG_03678 or AAFPMBHG_04571 or AAFPMBHG_04586 or (AAFPMBHG_00161 and AAFPMBHG_00162) or (AAFPMBHG_01206 and AAFPMBHG_04586) or (AAFPMBHG_01804 and AAFPMBHG_04586) or (AAFPMBHG_01957 and AAFPMBHG_01958) or (AAFPMBHG_02660 and AAFPMBHG_04586) or (AAFPMBHG_01804 and AAFPMBHG_02411 and AAFPMBHG_04586) or (AAFPMBHG_03679 and AAFPMBHG_03680 and AAFPMBHG_03681) or (AAFPMBHG_01207 and AAFPMBHG_01208 and AAFPMBHG_01209 and AAFPMBHG_03678) | -
Galactitol transport via PEP:Pyr PTS | Galactitol [extracellular space] + Phosphoenolpyruvate [cytosol] => Galactitol 1-phosphate [cytosol] + Pyruvate [cytosol] | several | - | AAFPMBHG_03691 or AAFPMBHG_04586 or AAFPMBHG_04961 or (AAFPMBHG_03140 and AAFPMBHG_03691) | -
D-galacturonate transport via proton symport, reversible | D-Galacturonate [extracellular space] + H+ [extracellular space] => D-Galacturonate [cytosol] + H+ [cytosol] | several | - | AAFPMBHG_02274 | -
D galactose transport in via proton symport | D-Galactose [extracellular space] + H+ [extracellular space] => D-Galactose [cytosol] + H+ [cytosol] | several | - | AAFPMBHG_02238 or AAFPMBHG_04219 | -
D-glucosamine transport via PEP:Pyr PTS | D-Glucosamine [extracellular space] + Phosphoenolpyruvate [cytosol] => D-Glucosamine 6-phosphate [cytosol] + Pyruvate [cytosol] | several | - | AAFPMBHG_03140 or (AAFPMBHG_01804 and AAFPMBHG_04586) | -
Gamma butyrobetaine transport in via ABC system | ATP [cytosol] + Gamma-butyrobetaine [extracellular space] + H2O [cytosol] => ADP [cytosol] + Gamma-butyrobetaine [cytosol] + H+ [cytosol] + Phosphate [cytosol] | several | - | AAFPMBHG_02093 | -
D gluconate transport via proton symport | D Gluconate [extracellular space] + H+ [extracellular space] => D Gluconate [cytosol] + H+ [cytosol] | several | - | AAFPMBHG_01266 | -
D-gluconate transport via proton symport, reversible | D-Gluconate [extracellular space] + H+ [extracellular space] => D-Gluconate [cytosol] + H+ [cytosol] | several | - | AAFPMBHG_01266 or AAFPMBHG_04283 | -
D-glucuronate transport via proton symport, reversible | D-Glucuronate [extracellular space] + H+ [extracellular space] => D-Glucuronate [cytosol] + H+ [cytosol] | several | - | AAFPMBHG_02274 | -
D-glucose transport via ABC system | ATP [cytosol] + D-Glucose [extracellular space] + H2O [cytosol] => ADP [cytosol] + D-Glucose [cytosol] + H+ [cytosol] + Phosphate [cytosol] | several | 3.6.3.17 | AAFPMBHG_00807 or (AAFPMBHG_00806 and AAFPMBHG_00807) or (AAFPMBHG_00807 and AAFPMBHG_03071) | -
D-glucose transport via PEP:Pyr PTS | D-Glucose [extracellular space] + Phosphoenolpyruvate [cytosol] => D-Glucose 6-phosphate [cytosol] + Pyruvate [cytosol] | several | - | AAFPMBHG_03140 or AAFPMBHG_04586 or (AAFPMBHG_01206 and AAFPMBHG_04586) or (AAFPMBHG_01804 and AAFPMBHG_04586) or (AAFPMBHG_02255 and AAFPMBHG_03140) | -
L-glutamine transport via ABC system | ATP [cytosol] + L-Glutamine [extracellular space] + H2O [cytosol] => ADP [cytosol] + L-Glutamine [cytosol] + H+ [cytosol] + Phosphate [cytosol] | several | 3.6.3.21 | AAFPMBHG_00873 or (AAFPMBHG_00873 and AAFPMBHG_03773) | -
L-glutamate transport via ABC system | ATP [cytosol] + L-Glutamate [extracellular space] + H2O [cytosol] => ADP [cytosol] + L-Glutamate [cytosol] + H+ [cytosol] + Phosphate [cytosol] | several | 3.6.3.21 | AAFPMBHG_00873 | -
Na+/glutamate symport | L-Glutamate [extracellular space] + Sodium [extracellular space] => L-Glutamate [cytosol] + Sodium [cytosol] | several | - | AAFPMBHG_00757 or AAFPMBHG_04303 | -
Glycerol 3 phosphate transport in via proton symport | Glycerol 3-phosphate [extracellular space] + H+ [extracellular space] => Glycerol 3-phosphate [cytosol] + H+ [cytosol] | several | - | AAFPMBHG_04454 | -
Glycine betaine transport via ABC system | ATP [cytosol] + Glycine betaine [extracellular space] + H2O [cytosol] => ADP [cytosol] + Glycine betaine [cytosol] + H+ [cytosol] + Phosphate [cytosol] | several | - | AAFPMBHG_01657 or AAFPMBHG_02093 | -
Glycerol-3-phosphate : phosphate antiporter | Glycerol 3-phosphate [extracellular space] + Phosphate [cytosol] => Glycerol 3-phosphate [cytosol] + Phosphate [extracellular space] | several | - | AAFPMBHG_04454 | -
Gly-Cys ABC transporters | ATP [cytosol] + Gly-Cys [extracellular space] + H2O [cytosol] => ADP [cytosol] + Gly-Cys [cytosol] + Phosphate [cytosol] | several | - | AAFPMBHG_03868 | -
Dipeptide transport via ABC system gly-gln | ATP [cytosol] + Gly-Gln [extracellular space] + H2O [cytosol] => ADP [cytosol] + Gly-Gln [cytosol] + H+ [cytosol] + Phosphate [cytosol] | several | - | AAFPMBHG_03868 | -
Tripeptide transport | ATP [cytosol] + Glycine-glycine-glutamine tripeptide [extracellular space] + H2O [cytosol] => ADP [cytosol] + Glycine-glycine-glutamine tripeptide [cytosol] + H+ [cytosol] + Phosphate [cytosol] | several | - | AAFPMBHG_03868 | -
Gly-Leu ABC transporters | ATP [cytosol] + Gly-Leu [extracellular space] + H2O [cytosol] => ADP [cytosol] + Gly-Leu [cytosol] + Phosphate [cytosol] | several | - | AAFPMBHG_03868 | -
Dipeptide transport via ABC system gly-met | ATP [cytosol] + Gly-Met [extracellular space] + H2O [cytosol] => ADP [cytosol] + Gly-Met [cytosol] + H+ [cytosol] + Phosphate [cytosol] | several | - | AAFPMBHG_03868 | -
Gly-Phe ABC transporters | ATP [cytosol] + Gly-Phe [extracellular space] + H2O [cytosol] => ADP [cytosol] + Gly-Phe [cytosol] + Phosphate [cytosol] | several | - | AAFPMBHG_03868 | -
Gly-Try ABC transporters | ATP [cytosol] + Gly-Tyr [extracellular space] + H2O [cytosol] => ADP [cytosol] + Gly-Tyr [cytosol] + Phosphate [cytosol] | several | - | AAFPMBHG_03868 | -
Glycine transport via ABC system | ATP [cytosol] + Glycine [periplasm] + H2O [cytosol] => ADP [cytosol] + Glycine [cytosol] + H+ [cytosol] + Phosphate [cytosol] | several | - | AAFPMBHG_04122 and AAFPMBHG_04123 and AAFPMBHG_04848 and AAFPMBHG_04849 | -
Glutathione transport | ATP [cytosol] + Reduced glutathione [extracellular space] + H2O [cytosol] => ADP [cytosol] + Reduced glutathione [cytosol] + H+ [cytosol] + Phosphate [cytosol] | several | - | AAFPMBHG_00873 or AAFPMBHG_02093 | -
L-gulonate transport | L-gulonate [extracellular space] <=> L-gulonate [periplasm] | several | - | AAFPMBHG_00067 or AAFPMBHG_00495 or AAFPMBHG_02806 or AAFPMBHG_03114 | -
Hexadecanoate transport via proton symport | H+ [periplasm] + Hexadecanoate (n-C16:0) [periplasm] => H+ [cytosol] + Hexadecanoate (n-C16:0) [cytosol] | several | - | AAFPMBHG_01742 | -
Mercury transport | Mercury charged 2 [extracellular space] <=> Mercury charged 2 [cytosol] | several | - | - | -
THIA Transport | 3-[(3aS,4S,5R,7aS)-5-hydroxy-7a-methyl-1-oxo-octahydro-1H-indene-4-carboxylate [extracellular space] <=> 3-[(3aS,4S,5R,7aS)-5-hydroxy-7a-methyl-1-oxo-octahydro-1H-indene-4-carboxylate [cytosol] | several | - | - | -
L-histidine transport via ABC system | ATP [cytosol] + H2O [cytosol] + L-Histidine [extracellular space] => ADP [cytosol] + H+ [cytosol] + L-Histidine [cytosol] + Phosphate [cytosol] | several | 3.6.3.21 | AAFPMBHG_00873 | -
Hydroquinone transport inout via proton symport | H+ [extracellular space] + Hydroquinone [extracellular space] <=> H+ [cytosol] + Hydroquinone [cytosol] | several | - | - | -
Indoleacetaldehyde transport  extracellular | Indole 3 acetaldehyde [cytosol] <=> Indole 3 acetaldehyde [extracellular space] | several | - | - | -
L-isoleucine transport via ABC system | ATP [cytosol] + H2O [cytosol] + L-Isoleucine [extracellular space] => ADP [cytosol] + H+ [cytosol] + L-Isoleucine [cytosol] + Phosphate [cytosol] | several | - | AAFPMBHG_00873 | -
L isoleucine reversible transport via proton symport | H+ [extracellular space] + L-Isoleucine [extracellular space] => H+ [cytosol] + L-Isoleucine [cytosol] | several | - | AAFPMBHG_02658 | -
Inositol transport in via ABC transport | ATP [cytosol] + H2O [cytosol] + Myo-Inositol [extracellular space] => ADP [cytosol] + H+ [cytosol] + Myo-Inositol [cytosol] + Phosphate [cytosol] | several | - | AAFPMBHG_00596 | -
Inositol transport in via proton symport | H+ [extracellular space] + Myo-Inositol [extracellular space] => H+ [cytosol] + Myo-Inositol [cytosol] | several | - | AAFPMBHG_03128 or AAFPMBHG_03451 | -
Potassium transport via uniport (facilitated diffusion) | Potassium [extracellular space] <=> Potassium [cytosol] | several | - | AAFPMBHG_00839 | -
Lactose transport via ABC system (import) | ATP [cytosol] + H2O [cytosol] + Lactose [extracellular space] => ADP [cytosol] + H+ [cytosol] + Lactose [cytosol] + Phosphate [cytosol] | several | - | AAFPMBHG_00807 and AAFPMBHG_03071 | -
L-leucine transport via ABC system | ATP [cytosol] + H2O [cytosol] + L-Leucine [extracellular space] => ADP [cytosol] + H+ [cytosol] + L-Leucine [cytosol] + Phosphate [cytosol] | several | - | AAFPMBHG_00873 | -
L-leucine transport in via sodium symport | L-Leucine [periplasm] + Sodium [periplasm] <=> L-Leucine [cytosol] + Sodium [cytosol] | several | - | AAFPMBHG_03283 | -
L leucine reversible transport via proton symport | H+ [extracellular space] + L-Leucine [extracellular space] => H+ [cytosol] + L-Leucine [cytosol] | several | - | AAFPMBHG_02658 | -
Tripeptide transport | ATP [cytosol] + H2O [cytosol] + Lysine-glutamine-glycine tripeptide [extracellular space] => ADP [cytosol] + H+ [cytosol] + Lysine-glutamine-glycine tripeptide [cytosol] + Phosphate [cytosol] | several | - | AAFPMBHG_03868 | -
MALTHPabc | ATP [cytosol] + H2O [cytosol] + Maltoheptaose [extracellular space] => ADP [cytosol] + H+ [cytosol] + Maltoheptaose [cytosol] + Phosphate [cytosol] | several | - | AAFPMBHG_00806 and AAFPMBHG_00807 | -
Maltohexaose transport via ABC system | ATP [cytosol] + H2O [cytosol] + Maltohexaose [extracellular space] => ADP [cytosol] + H+ [cytosol] + Maltohexaose [cytosol] + Phosphate [cytosol] | several | - | AAFPMBHG_00800 and AAFPMBHG_00806 | -
Maltotriose transport via ABC system | ATP [cytosol] + H2O [cytosol] + Maltotriose [extracellular space] => ADP [cytosol] + H+ [cytosol] + Maltotriose [cytosol] + Phosphate [cytosol] | several | 3.6.3 | AAFPMBHG_00800 and AAFPMBHG_00806 | -
Maltose transport via ABC system | ATP [cytosol] + H2O [cytosol] + Maltose [extracellular space] => ADP [cytosol] + H+ [cytosol] + Maltose [cytosol] + Phosphate [cytosol] | several | 3.6.3.19 | AAFPMBHG_00800 or AAFPMBHG_00806 or AAFPMBHG_00807 or (AAFPMBHG_00806 and AAFPMBHG_00807) or (AAFPMBHG_00807 and AAFPMBHG_03071) | -
Maltose transport via PEP:Pyr PTS | Maltose [extracellular space] + Phosphoenolpyruvate [cytosol] => Maltose 6'-phosphate [cytosol] + Pyruvate [cytosol] | several | - | (AAFPMBHG_01804 and AAFPMBHG_04586) or (AAFPMBHG_02255 and AAFPMBHG_03140) | -
MAN1P transport inout via proton symport | H+ [extracellular space] + D-Mannose 1-phosphate [extracellular space] <=> H+ [cytosol] + D-Mannose 1-phosphate [cytosol] | several | - | - | -
D-mannose transport via PEP:Pyr PTS | D-Mannose [extracellular space] + Phosphoenolpyruvate [cytosol] => D-Mannose 6-phosphate [cytosol] + Pyruvate [cytosol] | several | - | AAFPMBHG_03140 or AAFPMBHG_03678 or AAFPMBHG_04586 or (AAFPMBHG_01206 and AAFPMBHG_04586) or (AAFPMBHG_01804 and AAFPMBHG_04571 and AAFPMBHG_04586) or (AAFPMBHG_02409 and AAFPMBHG_02410 and AAFPMBHG_04584) or (AAFPMBHG_03679 and AAFPMBHG_03680 and AAFPMBHG_03681) or (AAFPMBHG_01207 and AAFPMBHG_01208 and AAFPMBHG_01209 and AAFPMBHG_03678) | -
D-methionine transport via ABC system | ATP [cytosol] + H2O [cytosol] + D-Methionine [extracellular space] => ADP [cytosol] + H+ [cytosol] + D-Methionine [cytosol] + Phosphate [cytosol] | several | - | AAFPMBHG_03054 or (AAFPMBHG_01013 and AAFPMBHG_03412) or (AAFPMBHG_01015 and AAFPMBHG_03412) or (AAFPMBHG_01014 and AAFPMBHG_03054 and AAFPMBHG_04677) | -
L-Methionine S-oxide transport via ABC system | ATP [cytosol] + H2O [cytosol] + L-Methionine Sulfoxide [extracellular space] => ADP [cytosol] + H+ [cytosol] + L-Methionine Sulfoxide [cytosol] + Phosphate [cytosol] | several | - | AAFPMBHG_03054 | -
L-Methionine R-oxide transport via ABC system | ATP [cytosol] + H2O [cytosol] + L-methionine-R-sulfoxide [extracellular space] => ADP [cytosol] + H+ [cytosol] + L-methionine-R-sulfoxide [cytosol] + Phosphate [cytosol] | several | - | AAFPMBHG_03054 | -
L methionine R oxide transport via ABC system | ATP [cytosol] + H2O [cytosol] + L methionine R oxide [extracellular space] => ADP [cytosol] + H+ [cytosol] + L methionine R oxide [cytosol] + Phosphate [cytosol] | several | - | AAFPMBHG_01014 and AAFPMBHG_03054 and AAFPMBHG_04677 | -
L methionine S oxide transport via ABC system | ATP [cytosol] + H2O [cytosol] + L Methionine S oxide [extracellular space] => ADP [cytosol] + H+ [cytosol] + L Methionine S oxide [cytosol] + Phosphate [cytosol] | several | - | AAFPMBHG_01014 and AAFPMBHG_03054 and AAFPMBHG_04677 | -
L-methionine transport via ABC system | ATP [cytosol] + H2O [cytosol] + L-Methionine [extracellular space] => ADP [cytosol] + H+ [cytosol] + L-Methionine [cytosol] + Phosphate [cytosol] | several | - | AAFPMBHG_00873 or AAFPMBHG_01015 or AAFPMBHG_03412 or (AAFPMBHG_01015 and AAFPMBHG_03412) or (AAFPMBHG_03054 and AAFPMBHG_03412) or (AAFPMBHG_01014 and AAFPMBHG_03054 and AAFPMBHG_04677) or (AAFPMBHG_01015 and AAFPMBHG_03054 and AAFPMBHG_03412) | -
Magnesium transport in/out via permease (no H+) | Magnesium [cytosol] <=> Magnesium [extracellular space] | several | - | AAFPMBHG_03443 | -
D-Mannitol 1-phosphate transport (transport mechanism unknown - evidence from biolog data) | D-Mannitol 1-phosphate [extracellular space] <=> D-Mannitol 1-phosphate [cytosol] | several | - | - | -
Mannitol transport via PEP:Pyr PTS | D-Mannitol [extracellular space] + Phosphoenolpyruvate [cytosol] => D-Mannitol 1-phosphate [cytosol] + Pyruvate [cytosol] | several | - | AAFPMBHG_01753 or AAFPMBHG_04586 or (AAFPMBHG_01753 and AAFPMBHG_01804 and AAFPMBHG_04586) or (AAFPMBHG_01754 and AAFPMBHG_02408 and AAFPMBHG_03140) | -
Manganese transport via ABC system | ATP [cytosol] + H2O [cytosol] + Manganese [extracellular space] => ADP [cytosol] + H+ [cytosol] + Manganese [cytosol] + Phosphate [cytosol] | several | 3.6.3.35 | AAFPMBHG_00455 or AAFPMBHG_00707 | -
T06232b | ATP [cytosol] + H2O [cytosol] + Molybdate [cytosol] => ADP [cytosol] + H+ [cytosol] + Molybdate [extracellular space] + Phosphate [cytosol] | several | 3.6.3.29 | - | -
NADH: quinone oxidoreductas, NQR-type | 4 H+ [cytosol] + Sodium [cytosol] + NADH [cytosol] + Ubiquinone-8 [cytosol] => 3 H+ [periplasm] + Sodium [periplasm] + NAD+ [cytosol] + Ubiquinol-8 [cytosol] | several | - | AAFPMBHG_02993 and AAFPMBHG_04328 | -
Nickel transport via ABC system | ATP [cytosol] + H2O [cytosol] + Nickel [extracellular space] => ADP [cytosol] + H+ [cytosol] + Nickel [cytosol] + Phosphate [cytosol] | several | 3.6.3.24 | AAFPMBHG_01014 | -
Octadecanoate transport via proton symport | H+ [periplasm] + Octadecanoate (n-C18:0) [periplasm] => H+ [cytosol] + Octadecanoate (n-C18:0) [cytosol] | several | - | AAFPMBHG_01741 | -
Octadecenoate transport via proton symport | H+ [periplasm] + Octadecenoate (n-C18:1) [periplasm] => H+ [cytosol] + Octadecenoate (n-C18:1) [cytosol] | several | - | AAFPMBHG_01741 | -
PIMEtr | Pimelate [extracellular space] => Pimelate [cytosol] | several | - | - | -
Phosphate transport in/out via three Na+ symporter | 3 Sodium [extracellular space] + Phosphate [extracellular space] => 3 Sodium [cytosol] + Phosphate [cytosol] | several | - | AAFPMBHG_02386 | -
Propanoyl phosphate transport (transport mechanism unknown - evidence from biolog data) | Propanoyl phosphate [extracellular space] <=> Propanoyl phosphate [cytosol] | several | - | - | -
L-proline transport via ABC system | ATP [cytosol] + H2O [cytosol] + L-Proline [extracellular space] => ADP [cytosol] + H+ [cytosol] + Phosphate [cytosol] + L-Proline [cytosol] | several | - | AAFPMBHG_00873 or AAFPMBHG_01657 | -
Putrescine transport via ABC system | ATP [cytosol] + H2O [cytosol] + Putrescine [extracellular space] => ADP [cytosol] + H+ [cytosol] + Phosphate [cytosol] + Putrescine [cytosol] | several | 3.6.3.31 | AAFPMBHG_00596 or AAFPMBHG_04019 or (AAFPMBHG_01657 and AAFPMBHG_04020) | -
Agmatine/putrescine antiporter (periplasm) | Agmatine [periplasm] + Putrescine [cytosol] <=> Agmatine [cytosol] + Putrescine [periplasm] | several | - | AAFPMBHG_02784 | -
Nicotinamide riboside transport into periplasm | N Ribosylnicotinamide [extracellular space] => N Ribosylnicotinamide [periplasm] | several | - | - | -
Nicotinamide riboside transport | N Ribosylnicotinamide [periplasm] => N Ribosylnicotinamide [cytosol] | several | - | AAFPMBHG_00694 | -
Salicin transport via PEP:Pyr PTS | Phosphoenolpyruvate [cytosol] + Salicin [extracellular space] => Pyruvate [cytosol] + Salicin 6-phosphate [cytosol] | several | - | AAFPMBHG_03140 or AAFPMBHG_04586 or (AAFPMBHG_01804 and AAFPMBHG_04586) | -
Tripeptide transport | ATP [cytosol] + H2O [cytosol] + Serine-glutamine-glycine tripeptide [extracellular space] => ADP [cytosol] + H+ [cytosol] + Phosphate [cytosol] + Serine-glutamine-glycine tripeptide [cytosol] | several | - | AAFPMBHG_03868 | -
SKMt2 | H+ [extracellular space] + Shikimate [extracellular space] => H+ [cytosol] + Shikimate [cytosol] | several | - | AAFPMBHG_02477 | -
Siderophore Mediated Iron Acquisition: Staphyloferrin A transport via ABC | ATP [cytosol] + H2O [cytosol] + Iron bound extracellular staphyloferrin B [extracellular space] => ADP [cytosol] + Fe2+ [cytosol] + H+ [cytosol] + Phosphate [cytosol] + Staphyloferrin B [cytosol] | several | - | - | -
STFRNBt | Staphyloferrin B [cytosol] => Staphyloferrin B [extracellular space] | several | - | AAFPMBHG_00612 | -
Sulfate transport in via proton symport | H+ [extracellular space] + Sulfate [extracellular space] => H+ [cytosol] + Sulfate [cytosol] | several | - | AAFPMBHG_02582 | -
Spermidine transport via ABC system | ATP [cytosol] + H2O [cytosol] + Spermidine [extracellular space] => ADP [cytosol] + H+ [cytosol] + Phosphate [cytosol] + Spermidine [cytosol] | several | 3.6.3.31 | AAFPMBHG_00596 or (AAFPMBHG_01657 and AAFPMBHG_04020) | -
Sucrose transport via PEP:Pyr PTS | Phosphoenolpyruvate [cytosol] + Sucrose [extracellular space] => Pyruvate [cytosol] + Sucrose 6-phosphate [cytosol] | several | - | AAFPMBHG_03140 or AAFPMBHG_04586 or (AAFPMBHG_01804 and AAFPMBHG_04586) or (AAFPMBHG_03363 and AAFPMBHG_04586) or (AAFPMBHG_01804 and AAFPMBHG_03363 and AAFPMBHG_04586) | -
Sulfate transport via ABC system | ATP [cytosol] + H2O [cytosol] + Sulfate [extracellular space] => ADP [cytosol] + H+ [cytosol] + Phosphate [cytosol] + Sulfate [cytosol] | several | 3.6.3.25 | AAFPMBHG_00596 or AAFPMBHG_01710 or (AAFPMBHG_00596 and AAFPMBHG_00597) or (AAFPMBHG_00597 and AAFPMBHG_03931) | -
Sulfur diffusion | Sulfur [extracellular space] <=> Sulfur [cytosol] | several | - | none (spontaneous) | -
Tartrate/succinate antiporter | Succinate [cytosol] + L-tartrate [extracellular space] <=> Succinate [extracellular space] + L-tartrate [cytosol] | several | - | - | -
Tricarballylate transport into periplasm | Tricarballylate [extracellular space] => Tricarballylate [periplasm] | several | - | - | -
Tricarballylate transport in via proton symport | H+ [periplasm] + Tricarballylate [periplasm] => H+ [cytosol] + Tricarballylate [cytosol] | several | - | AAFPMBHG_02404 | -
Thymidine transport in via proton symport | H+ [extracellular space] + Thymidine [extracellular space] => H+ [cytosol] + Thymidine [cytosol] | several | - | AAFPMBHG_00252 | -
Thymine transport inout via proton symport | H+ [extracellular space] + Thymine [extracellular space] => H+ [cytosol] + Thymine [cytosol] | several | - | - | -
Trehalose  transport via ABC system | ATP [cytosol] + H2O [cytosol] + Trehalose [extracellular space] => ADP [cytosol] + H+ [cytosol] + Phosphate [cytosol] + Trehalose [cytosol] | several | - | AAFPMBHG_00806 and AAFPMBHG_00807 | -
Trehalose transport via PEP:Pyr PTS | Phosphoenolpyruvate [cytosol] + Trehalose [extracellular space] => Pyruvate [cytosol] + Alpha,alpha'-Trehalose 6-phosphate [cytosol] | several | 2.7.1.69 | AAFPMBHG_02255 or AAFPMBHG_03140 or AAFPMBHG_04586 or (AAFPMBHG_01804 and AAFPMBHG_04586) | -
Thiosulfate permease | H+ [extracellular space] + Thiosulfate [extracellular space] => H+ [cytosol] + Thiosulfate [cytosol] | several | - | AAFPMBHG_04196 | -
Thiosulfate transport via ABC system | ATP [cytosol] + H2O [cytosol] + Thiosulfate [extracellular space] => ADP [cytosol] + H+ [cytosol] + Phosphate [cytosol] + Thiosulfate [cytosol] | several | 3.6.3.25 | AAFPMBHG_01710 or (AAFPMBHG_00597 and AAFPMBHG_03931) | -
Tetradecanoate transport via proton symport | H+ [periplasm] + Tetradecanoate (n-C14:0) [periplasm] => H+ [cytosol] + Tetradecanoate (n-C14:0) [cytosol] | several | - | AAFPMBHG_03597 | -
Trithionate transport | Trithionate [extracellular space] => Trithionate [periplasm] | several | - | - | -
L-valine transport via ABC system | ATP [cytosol] + H2O [cytosol] + L-Valine [extracellular space] => ADP [cytosol] + H+ [cytosol] + Phosphate [cytosol] + L-Valine [cytosol] | several | - | AAFPMBHG_00873 | -
L valine reversible transport via proton symport | H+ [extracellular space] + L-Valine [extracellular space] => H+ [cytosol] + L-Valine [cytosol] | several | - | AAFPMBHG_02658 | -
D-xylose transport via ABC system | ATP [cytosol] + H2O [cytosol] + D-Xylose [extracellular space] => ADP [cytosol] + H+ [cytosol] + Phosphate [cytosol] + D-Xylose [cytosol] | several | - | AAFPMBHG_03428 or (AAFPMBHG_03202 and AAFPMBHG_03203 and AAFPMBHG_03256) | -
D-xylose transport in via proton symport | H+ [extracellular space] + D-Xylose [extracellular space] => H+ [cytosol] + D-Xylose [cytosol] | several | - | AAFPMBHG_04219 | -
Zinc transport via ABC system | ATP [cytosol] + H2O [cytosol] + Zinc [extracellular space] => ADP [cytosol] + H+ [cytosol] + Phosphate [cytosol] + Zinc [cytosol] | several | 3.6.3.5 | AAFPMBHG_00707 or AAFPMBHG_02309 or (AAFPMBHG_01975 and AAFPMBHG_02309) | -
Acetoin transport via ABC system | R Acetoin [extracellular space] + ATP [cytosol] + H2O [cytosol] => R Acetoin [cytosol] + ADP [cytosol] + H+ [cytosol] + Phosphate [cytosol] | several | - | AAFPMBHG_04472 | -
Acetoin efflux  via ABC system | R Acetoin [cytosol] + ATP [cytosol] + H2O [cytosol] => R Acetoin [extracellular space] + ADP [cytosol] + H+ [cytosol] + Phosphate [cytosol] | several | - | AAFPMBHG_04472 | -
D-ribose transport via ABC system | ATP [cytosol] + H2O [cytosol] + D-Ribose [extracellular space] => ADP [cytosol] + H+ [cytosol] + Phosphate [cytosol] + D-Ribose [cytosol] | several | 3.6.3.17 | AAFPMBHG_00807 or AAFPMBHG_03256 or (AAFPMBHG_00806 and AAFPMBHG_00807) or (AAFPMBHG_00807 and AAFPMBHG_03071) or (AAFPMBHG_03201 and AAFPMBHG_03202) or (AAFPMBHG_01523 and AAFPMBHG_01524 and AAFPMBHG_04810) or (AAFPMBHG_02552 and AAFPMBHG_03202 and AAFPMBHG_03256) or (AAFPMBHG_02553 and AAFPMBHG_03203 and AAFPMBHG_03256) or (AAFPMBHG_02552 and AAFPMBHG_03201 and AAFPMBHG_03202 and AAFPMBHG_04218) | -
D ribose transport out via ABC system | ATP [cytosol] + H2O [cytosol] + D-Ribose [cytosol] => ADP [cytosol] + H+ [cytosol] + Phosphate [cytosol] + D-Ribose [extracellular space] | several | - | AAFPMBHG_02552 and AAFPMBHG_03201 and AAFPMBHG_03202 and AAFPMBHG_04218 | -

Subsystem: Transport